One subsystem of AGORA2 Escherichia coli PA28, a genome-scale metabolic model of Escherichia coli PA28, version 2.01: 15 reactions and 11 genes.

- L-Aspartate 4-semialdehyde + Pyruvate <-> 4-hydroxy-tetrahydrodipicolinate + Water + proton in the cytosol. 4-hydroxy-tetrahydrodipicolinate synthase, encoded by 1005501.3.3272.peg.
- 4-hydroxy-tetrahydrodipicolinate + proton + Nicotinamide adenine dinucleotide - reduced <-> Water + Nicotinamide adenine dinucleotide + 2,3,4,5-Tetrahydrodipicolinate in the cytosol. 4-hydroxy-tetrahydrodipicolinate reductase, encoded by 1005501.3.153.peg.
- Water + Succinyl-CoA + 2,3,4,5-Tetrahydrodipicolinate -> Coenzyme A + N-Succinyl-2-L-amino-6-oxoheptanedioate in the cytosol. tetrahydrodipicolinate succinylase (EC 2.3.1.117), encoded by 1005501.3.291.peg. MetaNetX MNXR5036.
- 2-Oxoglutarate + N-Succinyl-LL-2,6-diaminoheptanedioate <-> L-glutamate + N-Succinyl-2-L-amino-6-oxoheptanedioate in the cytosol. succinyldiaminopimelate transaminase (EC 2.6.1.17), encoded by 1005501.3.4163_8.peg. MetaNetX MNXR32377.
- 5-Aminopentanoate + 2-Oxoglutarate <-> L-glutamate + 5-Oxopentanoate in the cytosol. 5-aminopentanoate:2-oxoglutarate aminotransferase (EC 2.6.1.48), no gene assigned. MetaNetX MNXR30727.
- Water + Nicotinamide adenine dinucleotide + 5-Oxopentanoate <-> Glutarate + 2 proton + Nicotinamide adenine dinucleotide - reduced in the cytosol. glutarate-semialdehyde:NAD+ oxidoreductase (EC 1.2.1.20), no gene assigned. MetaNetX MNXR4009.
- ATP + Coenzyme A + Glutarate -> ADP + glutaryl-CoA(5-) + hydrogenphosphate in the cytosol. glutaryl-CoA synthetase (EC 6.2.1.6), no gene assigned.
- Water + N6-Acetyl-LL-2,6-diaminoheptanedioate <-> LL-2,6-Diaminoheptanedioate + Acetate in the cytosol. N-acetyl-L,L-diaminopimelate deacetylase (EC 3.5.1.47), encoded by 1005501.3.4735_17.peg. MetaNetX MNXR6536.
- LL-2,6-Diaminoheptanedioate <-> meso-2,6-Diaminoheptanedioate in the cytosol. diaminopimelate epimerase (EC 5.1.1.7), encoded by ECPA28_RS02735. MetaNetX MNXR1432.
- meso-2,6-Diaminoheptanedioate + proton -> Carbon dioxide + L-lysine in the cytosol. diaminopimelate decarboxylase (EC 4.1.1.20), encoded by 1005501.3.2904_21.peg. MetaNetX MNXR1430.
- L-lysine <-> (3S)-3,6-Diaminohexanoate in the cytosol. Lysine 2,3-aminomutase (EC 5.4.3.2), encoded by ECPA28_RS00985. MetaNetX MNXR3345.
- proton + L-lysine -> 1,5-Diaminopentane + Carbon dioxide in the cytosol. lysine decarboxylase (EC 4.1.1.18), encoded by ECPA28_RS01055 or ECPA28_RS23735. MetaNetX MNXR3346.
- 1,5-Diaminopentane + 2-Oxoglutarate -> L-glutamate + Water + proton + Piperideine in the cytosol. Cadaverine aminotranferase, no gene assigned.
- 2 Water + Nicotinamide adenine dinucleotide + Piperideine -> 5-Aminopentanoate + proton + Nicotinamide adenine dinucleotide - reduced in the cytosol. Piperideine dehydrogenase (EC 1.5.1), no gene assigned.
- Water + N-Succinyl-LL-2,6-diaminoheptanedioate -> LL-2,6-Diaminoheptanedioate + Succinate in the cytosol. succinyl-diaminopimelate desuccinylase (EC 3.5.1.18), encoded by 1005501.3.3265.peg. MetaNetX MNXR4792.

Subsystem: Lysine metabolism